One subsystem of AGORA2 Enterococcus faecalis CH19, a genome-scale metabolic model of Enterococcus faecalis CH19, version 2.01: 17 reactions and 22 genes.

1. acetaldehyde dehydrogenase (acetylating), EC 1.2.1.10
   Acetaldehyde + CoA + NAD+ <-> Acetyl-CoA + H+ + NADH  (cytosol)
   Genes: UCS_RS11490 or UCS_RS08215
   MetaNetX MNXR353

2. Acetyl-CoA:carbon-dioxide ligase (ADP-forming), EC 6.4.1.2
   Acetyl-CoA + Carboxybiotin-carboxyl-carrier protein -> Holocarboxylase (biotin covalent bound to Lys residue of apoC) + Malonyl-CoA  (cytosol)
   Genes: UCS_RS17245 and UCS_RS17240
   MetaNetX MNXR48676

3. Pyruvate-flavodoxin oxidoreductase (EC 1.2.7.-), EC 1.2.7.1
   Acetyl-CoA + CO2 + Reduced ferredoxin <-> CoA + Oxidized ferredoxin + H+ + Pyruvate  (cytosol)
   Genes: UCS_RS15130 or UCS_RS13680
   MetaNetX MNXR84837

4. pyruvate formate lyase, EC 2.3.1.54
   CoA + Pyruvate -> Acetyl-CoA + Formate  (cytosol)
   Genes: UCS_RS11435 or UCS_RS11430
   MetaNetX MNXR4175

5. phosphotransacetylase, EC 2.3.1.8
   Acetyl-CoA + phosphate <-> Acetyl phosphate + CoA  (cytosol)
   Genes: UCS_RS08460
   MetaNetX MNXR4502

6. acetate kinase, EC 2.7.2.1
   Acetate + ATP <-> Acetyl phosphate + ADP  (cytosol)
   Genes: UCS_RS13110
   MetaNetX MNXR390

7. alcohol dehydrogenase (glycerol), EC 1.1.1.1
   D-Glyceraldehyde + H+ + NADH <-> Glycerol + NAD+  (cytosol)
   Genes: UCS_RS08215 or UCS_RS11535
   MetaNetX MNXR68334

8. alcohol dehydrogenase (butanol), EC 1.1.1.-
   butanol + NAD+ <-> Butanal + H+ + NADH  (cytosol)
   Genes: UCS_RS04765 and unknown gene
   MetaNetX MNXR15352

9. Dihydroxyacetone phosphotransferase, EC 2.7.1.121
   glycerone + Phosphoenolpyruvate -> Dihydroxyacetone phosphate + Pyruvate  (cytosol)
   Genes: UCS_RS10535 or UCS_RS10535 or UCS_RS10545 or UCS_RS10540
   MetaNetX MNXR1539

10. Methylglyoxal Synthase, EC 4.2.3.3
   Dihydroxyacetone phosphate -> methylglyoxal + phosphate  (cytosol)
   Genes: UCS_RS08410
   Rhea 17940; KEGG R01016; MetaNetX MNXR101551

11. Lactoylglutathione Lyase, EC 4.4.1.5
   Reduced glutathione + methylglyoxal -> (R)-S-lactoylglutathionate(1-)  (cytosol)
   Genes: UCS_RS09495
   Rhea 19072; KEGG R02530; MetaNetX MNXR100355

12. Hydroxyacylglutathione Hydrolase, EC 3.1.2.6
   H2O + (R)-S-lactoylglutathionate(1-) -> Reduced glutathione + H+ + D-lactate  (cytosol)
   Genes: UCS_RS14685
   Rhea 25248; KEGG R01736; MetaNetX MNXR100353

13. Lactaldehyde Dehydrogenase, EC 1.2.1.22
   H2O + (S)-lactaldehyde + NAD+ -> 2 H+ + L-lactate + NADH  (cytosol)
   Genes: UCS_RS05050
   Rhea 14280; KEGG R01446; MetaNetX MNXR101018

14. L-Lactate dehydrogenase, irreversible
   2 Ferricytochrome c + L-lactate -> 2 Ferrocytochrome C + 2 H+ + Pyruvate  (cytosol)
   Genes: UCS_RS07015 or UCS_RS05055

15. L-Lactate dehydrogenase (ubiquinone), EC 1.1.2.3
   L-lactate + Ubiquinone-8 -> Pyruvate + Ubiquinol-8  (cytosol)
   Genes: UCS_RS07015 or UCS_RS05055
   MetaNetX MNXR55668

16. L-Lactate dehydrogenase (menaquinone), EC 1.1.2.3
   L-lactate + Menaquinone 8 -> Menaquinol 8 + Pyruvate  (cytosol)
   Genes: UCS_RS05055 or UCS_RS07015
   MetaNetX MNXR69304

17. Malic Enzyme (NADP), EC 1.1.1.40
   L-malate + NADP+ -> CO2 + NADPH + Pyruvate  (cytosol)
   Genes: UCS_RS09820
   Rhea 18256; KEGG R00216; MetaNetX MNXR101443

Genes: UCS_RS11490, UCS_RS08215, UCS_RS17245, UCS_RS17240, UCS_RS13110, UCS_RS11535, UCS_RS04765, UCS_RS10535, UCS_RS10545, UCS_RS10540, UCS_RS14685, UCS_RS05050, UCS_RS09495, UCS_RS07015, UCS_RS05055, UCS_RS09820, UCS_RS08410, UCS_RS11435, UCS_RS11430, UCS_RS15130, UCS_RS13680, UCS_RS08460

Subsystem: Pyruvate metabolism